superpathway of chorismate metabolism in Clostridium sp. KLE 1755
Subsystem of 1226325.0 (lanl/friendlyNets), a genome-scale metabolic model of Clostridium sp. KLE 1755. It holds 3 reactions and 2 genes.
The model file names no subsystems; reactions are grouped by the subsystem or pathway that their identifiers have in BiGG, VMH, KEGG or MetaCyc, so a group may be only a fragment of its pathway.

1. GTP 7,8-8,9-dihydrolase, EC 3.5.4.16
   H2O + GTP -> Formate + H+ + 7,8-Dihydroneopterin 3'-triphosphate  (cytosol)
   Genes: WP_268062266.1 or WP_268060392.1

2. 1,4-dihydroxy-2-naphthoate octaprenyltransferase, EC 2.5.1.74
   1-4-Dihydroxy-2-naphthoate + Farnesylfarnesylgeraniol -> CO2 + PPi + 2-Demethylmenaquinol 8  (cytosol)

3. 5-demethylubiquinone-8 methyltransferase, EC 2.1.1.64
   S-Adenosyl-L-methionine + 2-Octaprenyl-3-methyl-5-hydroxy-6-methoxy-1,4-benzoquinone -> S-Adenosyl-homocysteine + H+ + Ubiquinol-8  (cytosol)

Genes: WP_268062266.1, WP_268060392.1